Novobiocin biosynthesis in Corynebacterium glutamicum (strain R)
Subsystem of Path2Models BMID000000141340, a genome-scale metabolic model of Corynebacterium glutamicum (strain R). It holds 2 reactions and 4 genes.
The model assigns no subsystems; reactions are grouped by the KEGG pathway of their KEGG reaction, so a group may be only a fragment of its pathway. Arrows are two-way because the pipeline did not curate directions.

1. L-tyrosine:2-oxoglutarate aminotransferase (MNXR32524_i), EC 2.6.1.1, 2.6.1.5, 2.6.1.57, 2.6.1.9
   2-oxoglutarate + L-tyrosine zwitterion <=> 3-(4-hydroxyphenyl)pyruvate + L-glutamate  (intracellular)
   Genes: cgR_0297 or cgR_1985

2. Prephenate:NAD+ oxidoreductase(decarboxylating) (MNXR4402_i), EC 1.3.1.12, 1.3.1.43, 1.3.1.52
   prephenate + NAD(+) <=> NADH(2-) + CO(2) + 3-(4-hydroxyphenyl)pyruvate  (intracellular)
   Genes: cgR_0300 or MetaCyc_GJBE_316_MONOMER

Genes: cgR_0297, cgR_1985, cgR_0300, MetaCyc_GJBE_316_MONOMER